Cardiolipin Biosynthesis CL(14:0/18:1(9Z)/20:2(11Z,14Z)/18:2(9Z,12Z)) (SMP0200948, PW202641)

Organism: Homo sapiens
Category: Metabolite Pathway / Metabolic

Reactions among these elements
1. Dihydroxyacetone phosphate + NADH => Glycerol 3-phosphate + NAD; catalyst: Glycerol-3-phosphate dehydrogenase [NAD(+)], cytoplasmic (GPD1)
2. CDP-DG(14:0/18:1(9Z)) + Glycerol 3-phosphate => PGP(14:0/18:1(9Z)) + Cytidine monophosphate; catalyst: CDP-diacylglycerol--glycerol-3-phosphate 3-phosphatidyltransferase, mitochondrial
3. Tetradecanoyl-CoA  + Glycerol 3-phosphate => Coenzyme A + LysoPA(14:0/0:0); catalyst: Glycerol-3-phosphate acyltransferase (GPAM), glycerol-3-phosphate acyltransferase
4. LysoPA(14:0/0:0) + Oleoyl-CoA => Coenzyme A + PA(14:0/18:1(9Z)); catalyst: 1-Acyl-sn-glycerol-3-phosphate acyltransferase epsilon

Proteins
Glycerol-3-phosphate dehydrogenase [NAD(+)], cytoplasmic (GPD1, P21695); 1-Acyl-sn-glycerol-3-phosphate acyltransferase epsilon (AGPAT5, Q9NUQ2); Phosphatidate cytidylyltransferase 2 (CDS2, O95674); CDP-diacylglycerol--glycerol-3-phosphate 3-phosphatidyltransferase, mitochondrial (PGS1, Q32NB8); Phosphatidylglycerophosphatase and protein-tyrosine phosphatase 1 (PTPMT1, Q8WUK0); Cardiolipin synthase (CRLS1, Q9UJA2); Glycerol-3-phosphate acyltransferase

Genes in the diagram
GPAM

Metabolites
CDP-DG(14:0/18:1(9Z)); CDP-DG(20:2(11Z,14Z)/18:2(9Z,12Z)); Coenzyme A; Cytidine monophosphate; Cytidine triphosphate; Dihydroxyacetone phosphate; Glycerol 3-phosphate; Hydrogen Ion; LysoPA(14:0/0:0); NAD; NADH; Oleoyl-CoA; PA(14:0/18:1(9Z)); PG(16:0/16:0); PGP(14:0/18:1(9Z)); Phosphate; Pyrophosphate; Tetradecanoyl-CoA ; Water

Summary
Cardiolipin (CL) is an important component of the inner mitochondrial membrane where it constitutes about 20% of the total lipid composition. It is essential for the optimal function of numerous enzymes that are involved in mitochondrial energy metabolism (Wikipedia). Cardiolipin biosynthesis occurs mainly in the mitochondria, but there also exists an alternative synthesis route for CDP-diacylglycerol that takes place in the endoplasmic reticulum. This second route may supplement this pathway. All membrane-localized enzymes are coloured dark green in the image. First, dihydroxyacetone phosphate (or glycerone phosphate) from glycolysis is used by the cytosolic enzyme glycerol-3-phosphate dehydrogenase [NAD(+)] to synthesize sn-glycerol 3-phosphate. Second, the mitochondrial outer membrane enzyme glycerol-3-phosphate acyltransferase esterifies an acyl-group to the sn-1 position of sn-glycerol 3-phosphate to form 1-acyl-sn-glycerol 3-phosphate (lysophosphatidic acid or LPA). Third, the enzyme 1-acyl-sn-glycerol-3-phosphate acyltransferase converts LPA into phosphatidic acid (PA or 1,2-diacyl-sn-glycerol 3-phosphate) by esterifying an acyl-group to the sn-2 position of the glycerol backbone. PA is then transferred to the inner mitochondrial membrane to continue cardiolipin synthesis. Fourth, magnesium-dependent phosphatidate cytidylyltransferase catalyzes the conversion of PA into CDP-diacylglycerol. Fifth, CDP-diacylglycerol--glycerol-3-phosphate 3-phosphatidyltransferase synthesizes phosphatidylglycerophosphate (PGP). Sixth, phosphatidylglycerophosphatase and protein-tyrosine phosphatase dephosphorylates PGP to form phosphatidylglycerol (PG). Last, cardiolipin synthase catalyzes the synthesis of cardiolipin by transferring a phosphatidyl group from a second CDP-diacylglycerol to PG. It requires a divalent metal cation cofactor.

References
PMID 16678169, PMID 21173190, PMID 22409430, PMID 16460752, PMID 24549054, PMID 7772607, PMID 14702039, PMID 17974005